# Nucleotide metabolism - Cupriavidus basilensis
KEGG pathway cbw01232
Organism: Cupriavidus basilensis (Prokaryotes > Bacteria > Betaproteobacteria > Cupriavidus)
The steps and any description are KEGG's general ones. This genome's genes are matched to them by orthology.
Class: Pathway map

[Deoxyribonucleotide biosynthesis, ADP/GDP/CDP/UDP => dATP/dGTP/dCTP/dUTP (module M00053, complete in this genome)]
1. ADP => dADP. dADP + Thioredoxin disulfide + H2O <=> Thioredoxin + ADP (R02017, EC 1.17.4.1). Catalysed by ribonucleoside-diphosphate reductase alpha chain: RR42_m2693, RR42_m3634; ribonucleoside-diphosphate reductase beta chain: RR42_m3633.
2. dADP <=> dATP. ATP + dADP <=> ADP + dATP (R01137, EC 2.7.4.6). Catalysed by nucleoside-diphosphate kinase: RR42_m2667.
3. New starting compound: GDP => dGDP. dGDP + Thioredoxin disulfide + H2O <=> GDP + Thioredoxin (R02019, EC 1.17.4.1). Catalysed by ribonucleoside-diphosphate reductase alpha chain: RR42_m2693, RR42_m3634; ribonucleoside-diphosphate reductase beta chain: RR42_m3633.
4. dGDP <=> dGTP. ATP + dGDP <=> ADP + dGTP (R01857, EC 2.7.4.6). Catalysed by nucleoside-diphosphate kinase: RR42_m2667.
5. New starting compound: CDP => dCDP. dCDP + Thioredoxin disulfide + H2O <=> Thioredoxin + CDP (R02024, EC 1.17.4.1). Catalysed by ribonucleoside-diphosphate reductase alpha chain: RR42_m2693, RR42_m3634; ribonucleoside-diphosphate reductase beta chain: RR42_m3633.
6. dCDP <=> dCTP. ATP + dCDP <=> ADP + dCTP (R02326, EC 2.7.4.6). Catalysed by nucleoside-diphosphate kinase: RR42_m2667.
7. New starting compound: UDP <=> dUDP. dUDP + Thioredoxin disulfide + H2O <=> Thioredoxin + UDP (R02018, EC 1.17.4.1). Catalysed by ribonucleoside-diphosphate reductase alpha chain: RR42_m2693, RR42_m3634; ribonucleoside-diphosphate reductase beta chain: RR42_m3633.
8. dUDP <=> dUTP. ATP + dUDP <=> ADP + dUTP (R02331, EC 2.7.4.6). Catalysed by nucleoside-diphosphate kinase: RR42_m2667.

[Pyrimidine deoxyribonucleotide biosynthesis, UDP => dTTP (module M00938, complete in this genome)]
1. UDP <=> dUDP. Reaction R02018 (RR42_m2693, RR42_m3634, RR42_m3633), as in step 7 of module M00053.
2. dUDP <=> dUTP. Reaction R02331 (RR42_m2667), as in step 8 of module M00053.
3. dUTP => dUMP. dUTP + H2O <=> dUMP + Diphosphate (R02100, EC 3.6.1.23). Catalysed by dUTP diphosphatase: RR42_m3480.
4. dUMP => dTMP. dUMP + 5,10-Methylenetetrahydrofolate <=> Dihydrofolate + dTMP (R02101, EC 2.1.1.45). Catalysed by thymidylate synthase: RR42_m2996.
5. dTMP => dTDP. ATP + dTMP <=> ADP + dTDP (R02094, EC 2.7.4.9). Catalysed by dTMP kinase: RR42_m2199.
6. dTDP <=> dTTP. ATP + dTDP <=> ADP + dTTP (R02093, EC 2.7.4.6). Catalysed by nucleoside-diphosphate kinase: RR42_m2667.

[Guanine ribonucleotide biosynthesis, IMP => GDP,GTP (module M00050, complete in this genome)]
1. IMP => Xanthosine 5'-phosphate. IMP + NAD+ + H2O <=> Xanthosine 5'-phosphate + NADH + H+ (R01130, EC 1.1.1.205). Catalysed by IMP dehydrogenase: RR42_m2378.
2. Xanthosine 5'-phosphate => GMP. ATP + Xanthosine 5'-phosphate + Ammonia <=> AMP + Diphosphate + GMP (R01230, EC 6.3.5.2). Catalysed by GMP synthase (glutamine-hydrolysing): RR42_m2376. Alternatively: ATP + Xanthosine 5'-phosphate + L-Glutamine + H2O <=> AMP + Diphosphate + GMP + L-Glutamate (R01231, EC 6.3.5.2). Catalysed by GMP synthase (glutamine-hydrolysing): RR42_m2376.
3. GMP <=> GDP. ATP + GMP <=> ADP + GDP (R00332, EC 2.7.4.8). Catalysed by guanylate kinase: RR42_m1015.
4. GDP <=> GTP. ATP + GDP <=> ADP + GTP (R00330, EC 2.7.4.6). Catalysed by nucleoside-diphosphate kinase: RR42_m2667.

[Pyrimidine ribonucleotide biosynthesis, UMP => UDP/UTP,CDP/CTP (module M00052, complete in this genome)]
1. UMP <=> UDP. ATP + UMP <=> ADP + UDP (R00158, EC 2.7.4.22). Catalysed by uridylate kinase: RR42_m2401.
2. UDP <=> UTP. ATP + UDP <=> ADP + UTP (R00156, EC 2.7.4.6). Catalysed by nucleoside-diphosphate kinase: RR42_m2667.
3. UTP => CTP. ATP + UTP + Ammonia <=> ADP + Orthophosphate + CTP (R00571, EC 6.3.4.2). Catalysed by CTP synthase: RR42_m1272. Alternatively: ATP + UTP + L-Glutamine + H2O <=> ADP + Orthophosphate + CTP + L-Glutamate (R00573, EC 6.3.4.2). Catalysed by CTP synthase: RR42_m1272.
4. CTP <=> CDP. ATP + CDP <=> ADP + CTP (R00570, EC 2.7.4.6). Catalysed by nucleoside-diphosphate kinase: RR42_m2667.

[Adenine ribonucleotide degradation, AMP => Urate (module M00958, complete in this genome)]
1. AMP => IMP. Reaction R00181. No gene is listed for this step.
2. IMP => Inosine. IMP + H2O <=> Inosine + Orthophosphate (R01126, EC 3.1.3.5). Catalysed by 5'-nucleotidase: RR42_s2816; 5'/3'-nucleotidase: RR42_m2675, RR42_s2348, RR42_s2383.
3. From the substrate of step 1: AMP => Adenosine. AMP + H2O <=> Adenosine + Orthophosphate (R00183, EC 3.1.3.5). Catalysed by 5'-nucleotidase: RR42_s2816; 5'/3'-nucleotidase: RR42_m2675, RR42_s2348, RR42_s2383.
4. Adenosine => Inosine. Adenosine + H2O <=> Inosine + Ammonia (R01560, EC 3.5.4.4). Catalysed by purine-nucleoside/S-methyl-5'-thioadenosine phosphorylase / adenosine deaminase: RR42_m1537.
5. Inosine <=> Hypoxanthine. Inosine + Orthophosphate <=> Hypoxanthine + alpha-D-Ribose 1-phosphate (R01863, EC 2.4.2.1). Catalysed by purine-nucleoside/S-methyl-5'-thioadenosine phosphorylase / adenosine deaminase: RR42_m1537; purine/pyrimidine-nucleoside phosphorylase: RR42_m3493.
6. Hypoxanthine => Xanthine. Hypoxanthine + NAD+ + H2O <=> Xanthine + NADH + H+ (R01768, EC 1.17.1.4). Catalysed by xanthine dehydrogenase small subunit: RR42_m1104; xanthine dehydrogenase large subunit: RR42_m1103.
7. Xanthine => Urate. Xanthine + NAD+ + H2O <=> Urate + NADH + H+ (R02103, EC 1.17.1.4). Catalysed by xanthine dehydrogenase small subunit: RR42_m1104; xanthine dehydrogenase large subunit: RR42_m1103.

[Adenine ribonucleotide biosynthesis, IMP => ADP,ATP (module M00049, complete in this genome)]
1. IMP => N6-(1,2-Dicarboxyethyl)-AMP. GTP + IMP + L-Aspartate <=> GDP + Orthophosphate + N6-(1,2-Dicarboxyethyl)-AMP (R01135, EC 6.3.4.4). Catalysed by adenylosuccinate synthase: RR42_m2652.
2. N6-(1,2-Dicarboxyethyl)-AMP => AMP. N6-(1,2-Dicarboxyethyl)-AMP <=> Fumarate + AMP (R01083, EC 4.3.2.2). Catalysed by adenylosuccinate lyase: RR42_m3553.
3. AMP <=> ADP. ATP + AMP <=> 2 ADP (R00127, EC 2.7.4.3). Catalysed by adenylate kinase: RR42_m0709.
4. ADP <=> ATP. ATP + NDP <=> ADP + Nucleoside triphosphate (R00331, EC 2.7.4.6). Catalysed by nucleoside-diphosphate kinase: RR42_m2667.

[Guanine ribonucleotide degradation, GMP => Urate (module M00959, complete in this genome)]
1. GMP => Guanosine. GMP + H2O <=> Guanosine + Orthophosphate (R01227, EC 3.1.3.5). Catalysed by 5'-nucleotidase: RR42_s2816; 5'/3'-nucleotidase: RR42_m2675, RR42_s2348, RR42_s2383.
2. Guanosine <=> Guanine. Guanosine + Orthophosphate <=> Guanine + alpha-D-Ribose 1-phosphate (R02147, EC 2.4.2.1). Catalysed by purine-nucleoside/S-methyl-5'-thioadenosine phosphorylase / adenosine deaminase: RR42_m1537; purine/pyrimidine-nucleoside phosphorylase: RR42_m3493.
3. Guanine => Xanthine. Guanine + H2O <=> Xanthine + Ammonia (R01676, EC 3.5.4.3). Catalysed by guanine deaminase: RR42_m1100.
4. Xanthine => Urate. Reaction R02103 (RR42_m1104, RR42_m1103), as in step 7 of module M00958.

[Further reactions]
- AMP => Adenine. AMP + H2O <=> Adenine + D-Ribose 5-phosphate (R00182, EC 3.2.2.4). Catalysed by AMP nucleosidase: RR42_s0072.
- Adenine <=> AMP. AMP + Diphosphate <=> Adenine + 5-Phospho-alpha-D-ribose 1-diphosphate (R00190, EC 2.4.2.7). Catalysed by adenine phosphoribosyltransferase: RR42_m0436.
- Adenine => Hypoxanthine. Adenine + H2O <=> Hypoxanthine + Ammonia (R01244, EC 3.5.4.2). Catalysed by adenine deaminase: RR42_m1101.
- Hypoxanthine => IMP. IMP + Diphosphate <=> Hypoxanthine + 5-Phospho-alpha-D-ribose 1-diphosphate (R01132, EC 2.4.2.8). Catalysed by hypoxanthine phosphoribosyltransferase: RR42_m3641.
- dGTP => Deoxyguanosine. dGTP + H2O <=> Deoxyguanosine + Triphosphate (R01856, EC 3.1.5.1). Catalysed by dGTPase: RR42_m3858.
- dGMP => Deoxyguanosine. dGMP + H2O <=> Deoxyguanosine + Orthophosphate (R01968, EC 3.1.3.5). Catalysed by 5'-nucleotidase: RR42_s2816; 5'/3'-nucleotidase: RR42_m2675, RR42_s2348, RR42_s2383.
- Guanine => GMP. GMP + Diphosphate <=> Guanine + 5-Phospho-alpha-D-ribose 1-diphosphate (R01229, EC 2.4.2.8). Catalysed by hypoxanthine phosphoribosyltransferase: RR42_m3641.
- dGMP <=> dGDP. ATP + dGMP <=> ADP + dGDP (R02090, EC 2.7.4.8). Catalysed by guanylate kinase: RR42_m1015.
- Cytosine => Uracil. Cytosine + H2O <=> Uracil + Ammonia (R00974, EC 3.5.4.1). Catalysed by cytosine/creatinine deaminase: RR42_s2086.
- Uracil => UMP. UMP + Diphosphate <=> Uracil + 5-Phospho-alpha-D-ribose 1-diphosphate (R00966, EC 2.4.2.9). Catalysed by uracil phosphoribosyltransferase: RR42_m0982, RR42_s2092; pyrimidine operon attenuation protein / uracil phosphoribosyltransferase: RR42_m3232.
- UMP => Uridine. UMP + H2O <=> Uridine + Orthophosphate (R00963, EC 3.1.3.5). Catalysed by 5'-nucleotidase: RR42_s2816; 5'/3'-nucleotidase: RR42_m2675, RR42_s2348, RR42_s2383.
- Uridine <=> Uracil. Uridine + Orthophosphate <=> Uracil + alpha-D-Ribose 1-phosphate (R01876, EC 2.4.2.2). Catalysed by purine/pyrimidine-nucleoside phosphorylase: RR42_m3493.
- CMP => Cytidine. CMP + H2O <=> Cytidine + Orthophosphate (R00511, EC 3.1.3.5). Catalysed by 5'-nucleotidase: RR42_s2816; 5'/3'-nucleotidase: RR42_m2675, RR42_s2348, RR42_s2383.
- CMP <=> CDP. ATP + CMP <=> ADP + CDP (R00512, EC 2.7.4.25). Catalysed by CMP/dCMP kinase: RR42_m0927.
- Cytidine <=> Cytosine. Cytidine + Orthophosphate <=> Cytosine + alpha-D-Ribose 1-phosphate (R02296, EC 2.4.2.2). Catalysed by purine/pyrimidine-nucleoside phosphorylase: RR42_m3493.
- dUMP => dUDP. ATP + dUMP <=> ADP + dUDP (R02098, EC 2.7.4.9). Catalysed by dTMP kinase: RR42_m2199.
- dUMP => Deoxyuridine. dUMP + H2O <=> Deoxyuridine + Orthophosphate (R02102, EC 3.1.3.5). Catalysed by 5'-nucleotidase: RR42_s2816; 5'/3'-nucleotidase: RR42_m2675, RR42_s2348, RR42_s2383.
- dCMP => Deoxycytidine. dCMP + H2O <=> Deoxycytidine + Orthophosphate (R01664, EC 3.1.3.5). Catalysed by 5'-nucleotidase: RR42_s2816; 5'/3'-nucleotidase: RR42_m2675, RR42_s2348, RR42_s2383.
- dCMP <=> dCDP. ATP + dCMP <=> ADP + dCDP (R01665, EC 2.7.4.25). Catalysed by CMP/dCMP kinase: RR42_m0927.
- dCTP => dUTP. dCTP + H2O <=> dUTP + Ammonia (R02325, EC 3.5.4.13). Catalysed by dCTP deaminase: RR42_m3249.
- dTMP => Thymidine. dTMP + H2O <=> Thymidine + Orthophosphate (R01569, EC 3.1.3.5). Catalysed by 5'-nucleotidase: RR42_s2816; 5'/3'-nucleotidase: RR42_m2675, RR42_s2348, RR42_s2383.
- Thymidine <=> Thymine. Thymidine + Orthophosphate <=> Thymine + 2-Deoxy-D-ribose 1-phosphate (R01570, EC 2.4.2.2, 2.4.2.4). Catalysed by thymidine phosphorylase: RR42_m2360, RR42_s0084; purine/pyrimidine-nucleoside phosphorylase: RR42_m3493.
- dTTP => dTMP. dTTP + H2O <=> dTMP + Diphosphate (R11323, EC 3.6.1.-). Catalysed by nucleoside triphosphate pyrophosphatase: RR42_m0973.
- Adenosine <=> AMP. ATP + Adenosine <=> ADP + AMP (R00185, EC 2.7.1.20). Catalysed by adenosine kinase: RR42_m3606.
- Adenosine <=> Adenine. Adenosine + Orthophosphate <=> Adenine + alpha-D-Ribose 1-phosphate (R01561, EC 2.4.2.1). Catalysed by purine-nucleoside/S-methyl-5'-thioadenosine phosphorylase / adenosine deaminase: RR42_m1537; purine/pyrimidine-nucleoside phosphorylase: RR42_m3493.
- Xanthine => Xanthosine 5'-phosphate. Xanthosine 5'-phosphate + Diphosphate <=> Xanthine + 5-Phospho-alpha-D-ribose 1-diphosphate (R02142, EC 2.4.2.8). Catalysed by hypoxanthine phosphoribosyltransferase: RR42_m3641.
- Xanthosine 5'-phosphate => Xanthosine. Xanthosine 5'-phosphate + H2O <=> Xanthosine + Orthophosphate (R02719, EC 3.1.3.5). Catalysed by 5'-nucleotidase: RR42_s2816; 5'/3'-nucleotidase: RR42_m2675, RR42_s2348, RR42_s2383.
- Xanthosine <=> Xanthine. Xanthosine + Orthophosphate <=> Xanthine + alpha-D-Ribose 1-phosphate (R02297, EC 2.4.2.1). Catalysed by purine/pyrimidine-nucleoside phosphorylase: RR42_m3493.
- ATP => dATP. ATP + Formate <=> dATP + CO2 + H2O (R11634, EC 1.1.98.6). Catalysed by ribonucleoside-triphosphate reductase (formate): RR42_m1778.
- GTP => dGTP. GTP + Formate <=> dGTP + CO2 + H2O (R11633, EC 1.1.98.6). Catalysed by ribonucleoside-triphosphate reductase (formate): RR42_m1778.
- UTP => UMP. UTP + H2O <=> UMP + Diphosphate (R00662, EC 3.6.1.-). Catalysed by nucleoside triphosphate pyrophosphatase: RR42_m0973; UTP pyrophosphatase: RR42_m3787.
- UTP => dUTP. UTP + Formate <=> dUTP + CO2 + H2O (R11635, EC 1.1.98.6). Catalysed by ribonucleoside-triphosphate reductase (formate): RR42_m1778.
- CTP => CMP. CTP + H2O <=> CMP + Diphosphate (R00515, EC 3.6.1.-). Catalysed by nucleoside triphosphate pyrophosphatase: RR42_m0973.
- CTP => dCTP. CTP + Formate <=> dCTP + CO2 + H2O (R11636, EC 1.1.98.6). Catalysed by ribonucleoside-triphosphate reductase (formate): RR42_m1778.
- XTP => Xanthosine 5'-phosphate. XTP + H2O <=> Xanthosine 5'-phosphate + Diphosphate (R02720, EC 3.6.1.66). Catalysed by XTP/dITP diphosphohydrolase: RR42_m1010.
- dIDP <=> dITP. ATP + dIDP <=> ADP + dITP (R03530, EC 2.7.4.6). Catalysed by nucleoside-diphosphate kinase: RR42_m2667.
- dITP => 2'-Deoxyinosine 5'-phosphate. dITP + H2O <=> 2'-Deoxyinosine 5'-phosphate + Diphosphate (R03531, EC 3.6.1.66). Catalysed by XTP/dITP diphosphohydrolase: RR42_m1010.
- 2'-Deoxyinosine 5'-phosphate => Deoxyinosine. 2'-Deoxyinosine 5'-phosphate + H2O <=> Deoxyinosine + Orthophosphate (R12958, EC 3.1.3.5). Catalysed by 5'-nucleotidase: RR42_s2816; 5'/3'-nucleotidase: RR42_m2675, RR42_s2348, RR42_s2383.
- IDP <=> ITP. ATP + IDP <=> ADP + ITP (R00722, EC 2.7.4.6). Catalysed by nucleoside-diphosphate kinase: RR42_m2667.
- dAMP <=> dADP. ATP + dAMP <=> ADP + dADP (R01547, EC 2.7.4.3). Catalysed by adenylate kinase: RR42_m0709.
- dAMP => Deoxyadenosine. dAMP + H2O <=> Deoxyadenosine + Orthophosphate (R02088, EC 3.1.3.5). Catalysed by 5'-nucleotidase: RR42_s2816; 5'/3'-nucleotidase: RR42_m2675, RR42_s2348, RR42_s2383.

[Modules complete in this genome]
- Adenine ribonucleotide biosynthesis, IMP => ADP,ATP (M00049)
- Guanine ribonucleotide biosynthesis, IMP => GDP,GTP (M00050)
- Pyrimidine ribonucleotide biosynthesis, UMP => UDP/UTP,CDP/CTP (M00052)
- Deoxyribonucleotide biosynthesis, ADP/GDP/CDP/UDP => dATP/dGTP/dCTP/dUTP (M00053)
- Pyrimidine deoxyribonucleotide biosynthesis, UDP => dTTP (M00938)
- Guanine ribonucleotide degradation, GMP => Urate (M00959)
- Adenine ribonucleotide degradation, AMP => Urate (M00958)
